One subsystem of Pseudomonas_putida_GB-1_SEED_model (yw595/SEED), a genome-scale metabolic model of Pseudomonas putida: 3 reactions and 106 genes.

- → Protein biosynthesis in the cytosol. Protein biosynthesis, encoded by peg.1093 and peg.931 and peg.932 and peg.933 and peg.478 and peg.479 and peg.480 and peg.481 and peg.482 and peg.483 and peg.484 and peg.485 and peg.486 and peg.487 and peg.488 and peg.489 and peg.490 and peg.491 and peg.492 and peg.493 and peg.494 and peg.495 and peg.496 and peg.497 and peg.498 and peg.500 and peg.501 and peg.502 and peg.504 and peg.5105 and peg.5107 and peg.2856 and peg.474 and peg.475 and peg.5297 and peg.5298 and peg.4508 and peg.4815 and peg.1138 and peg.415 and peg.4899 and peg.4901 and peg.4902 and peg.461 and peg.1155 and peg.4177 and peg.83 and peg.2 and peg.1476 and peg.3580 and peg.4185 and peg.644 and peg.4287 and peg.76 and peg.77 and peg.3451 and peg.3452 and peg.3453 and peg.3454 and peg.3456 and peg.3953 and peg.891 and peg.469 and peg.470 and peg.471 and peg.1497 and peg.977 and peg.4503 and peg.4504 and peg.4679 and peg.641 and peg.1062 and peg.1059 and peg.714 and peg.715.
- → DNA replication in the cytosol. DNA replication, encoded by (peg.1153 and peg.5106 and peg.4817 and peg.3977 and peg.3978 and peg.1666 and peg.4128 and peg.4985 and peg.4933 and peg.1485 and peg.3808 and peg.1349 and peg.414 and peg.509 and peg.1257 and peg.4936) or (peg.1708 and peg.5106 and peg.4817 and peg.3977 and peg.3978 and peg.1666 and peg.4128 and peg.4985 and peg.4933 and peg.1485 and peg.3808 and peg.1349 and peg.414 and peg.509 and peg.1257 and peg.4936) or (peg.2719 and peg.5106 and peg.4817 and peg.3977 and peg.3978 and peg.1666 and peg.4128 and peg.4985 and peg.4933 and peg.1485 and peg.3808 and peg.1349 and peg.414 and peg.509 and peg.1257 and peg.4936) or (peg.4751 and peg.5106 and peg.4817 and peg.3977 and peg.3978 and peg.1666 and peg.4128 and peg.4985 and peg.4933 and peg.1485 and peg.3808 and peg.1349 and peg.414 and peg.509 and peg.1257 and peg.4936) or (peg.1153 and peg.5106 and peg.4817 and peg.3977 and peg.3978 and peg.1666 and peg.5366 and peg.4985 and peg.4933 and peg.1485 and peg.3808 and peg.1349 and peg.414 and peg.509 and peg.1257 and peg.4936) or (peg.1708 and peg.5106 and peg.4817 and peg.3977 and peg.3978 and peg.1666 and peg.5366 and peg.4985 and peg.4933 and peg.1485 and peg.3808 and peg.1349 and peg.414 and peg.509 and peg.1257 and peg.4936) or (peg.2719 and peg.5106 and peg.4817 and peg.3977 and peg.3978 and peg.1666 and peg.5366 and peg.4985 and peg.4933 and peg.1485 and peg.3808 and peg.1349 and peg.414 and peg.509 and peg.1257 and peg.4936) or (peg.4751 and peg.5106 and peg.4817 and peg.3977 and peg.3978 and peg.1666 and peg.5366 and peg.4985 and peg.4933 and peg.1485 and peg.3808 and peg.1349 and peg.414 and peg.509 and peg.1257 and peg.4936).
- → RNA transcription in the cytosol. RNA transcription, encoded by peg.413 and peg.472 and peg.473 and peg.3594 and peg.1061 and peg.4346 and peg.4683 and peg.420 and peg.1 and peg.503 and peg.5071.

Genes: peg.1093, peg.931, peg.932, peg.933, peg.478, peg.479, peg.480, peg.481, peg.482, peg.483, peg.484, peg.485, peg.486, peg.487, peg.488, peg.489, peg.490, peg.491, peg.492, peg.493, peg.494, peg.495, peg.496, peg.497, peg.498, peg.500, peg.501, peg.502, peg.504, peg.5105, peg.5107, peg.2856, peg.474, peg.475, peg.5297, peg.5298, peg.4508, peg.4815, peg.1138, peg.415, peg.4899, peg.4901, peg.4902, peg.461, peg.1155, peg.4177, peg.83, peg.2, peg.1476, peg.3580, peg.4185, peg.644, peg.4287, peg.76, peg.77, peg.3451, peg.3452, peg.3453, peg.3454, peg.3456, peg.3953, peg.891, peg.469, peg.470, peg.471, peg.1497, peg.977, peg.4503, peg.4504, peg.4679, peg.641, peg.1062, peg.1059, peg.714, peg.715, peg.1153, peg.5106, peg.4817, peg.3977, peg.3978, peg.1666, peg.4128, peg.4985, peg.4933, peg.1485, peg.3808, peg.1349, peg.414, peg.509, peg.1257, peg.4936, peg.1708, peg.2719, peg.4751, peg.5366, peg.413, peg.472, peg.473, peg.3594, peg.1061, peg.4346, peg.4683, peg.420, peg.1, peg.503, peg.5071

Subsystem: Macromolecule biosynthesis